Transport, periplasmatic in Escherichia coli KTE189 (part 4 of 6)
Subsystem of AGORA2 Escherichia coli KTE189, a genome-scale metabolic model of Escherichia coli KTE189, version 2.01. It holds 1138 reactions.

- ATP [cytosol] + glycine betaine [periplasm] + H2O [cytosol] => ADP [cytosol] + glycine betaine [cytosol] + H+ [cytosol] + phosphate [cytosol]. Glycine betaine transport via ABC system, periplasmatic, no gene assigned.
- glycine betaine [periplasm] + H+ [periplasm] <=> glycine betaine [cytosol] + H+ [cytosol]. Glycine betaine transport via proton symport, reversible, periplasmatic, no gene assigned.
- Glycerol 3-phosphate [extracellular space] <=> Glycerol 3-phosphate [periplasm]. Glycerol 3-phosphate diffusion extracellular to periplasm, no gene assigned.
- ATP [cytosol] + Glycerol 3-phosphate [periplasm] + H2O [cytosol] => ADP [cytosol] + Glycerol 3-phosphate [cytosol] + H+ [cytosol] + phosphate [cytosol]. sn-Glycerol 3-phosphate transport via ABC system, periplasmatic (EC 3.6.3.20), no gene assigned.
- Glycerol 3-phosphate [periplasm] + H+ [periplasm] => Glycerol 3-phosphate [cytosol] + H+ [cytosol]. glycerol-3-phosphate transport in via proton symport irreversible, periplasmatic, no gene assigned.
- glycolate [extracellular space] <=> glycolate [periplasm]. glycolate diffusion extracellular to periplasm, no gene assigned.
- glycolate [periplasm] + H+ [periplasm] <=> glycolate [cytosol] + H+ [cytosol]. glycolate transport via proton symport, reversible, periplasmatic, no gene assigned.
- Gly-Cys [extracellular space] <=> Gly-Cys [periplasm]. Gly-Cys diffusion extracellular to periplasm, no gene assigned.
- ATP [cytosol] + Gly-Cys [periplasm] + H2O [cytosol] => ADP [cytosol] + Gly-Cys [cytosol] + H+ [cytosol] + phosphate [cytosol]. Gly-Cys ABC transporter, periplasmatic, no gene assigned.
- Glycerol [extracellular space] <=> Glycerol [periplasm]. Glycerol diffusion extracellular to periplasm, no gene assigned.
- Glycerol [cytosol] <=> Glycerol [periplasm]. Glycerol Transport via Channel, periplasmatic, no gene assigned.
- Glycyl-L-glutamine [extracellular space] <=> Glycyl-L-glutamine [periplasm]. Glycyl-L-glutamine diffusion extracellular to periplasm, no gene assigned.
- ATP [cytosol] + Glycyl-L-glutamine [periplasm] + H2O [cytosol] => ADP [cytosol] + Glycyl-L-glutamine [cytosol] + H+ [cytosol] + phosphate [cytosol]. Glycyl-L-glutamine transport via ABC system, periplasmatic, no gene assigned.
- Glycyl-L-glutamate [extracellular space] <=> Glycyl-L-glutamate [periplasm]. Glycyl-L-glutamate diffusion extracellular to periplasm, no gene assigned.
- ATP [cytosol] + Glycyl-L-glutamate [periplasm] + H2O [cytosol] => ADP [cytosol] + Glycyl-L-glutamate [cytosol] + H+ [cytosol] + phosphate [cytosol]. Glycyl-L-glutamate transport via ABC system, periplasmatic, no gene assigned.
- Glycylleucine [extracellular space] <=> Glycylleucine [periplasm]. Glycylleucine diffusion extracellular to periplasm, no gene assigned.
- Glycylleucine [periplasm] + H+ [periplasm] => Glycylleucine [cytosol] + H+ [cytosol]. Transport of Glycylleucine by the Apical Pept1 Amino Acid Transporters, periplasmatic, no gene assigned.
- Glycyl-L-methionine [extracellular space] <=> Glycyl-L-methionine [periplasm]. Glycyl-L-methionine diffusion extracellular to periplasm, no gene assigned.
- ATP [cytosol] + Glycyl-L-methionine [periplasm] + H2O [cytosol] => ADP [cytosol] + Glycyl-L-methionine [cytosol] + H+ [cytosol] + phosphate [cytosol]. Glycyl-L-methionine transport via ABC system, periplasmatic, no gene assigned.
- Glycylphenylalanine [extracellular space] <=> Glycylphenylalanine [periplasm]. Glycylphenylalanine diffusion extracellular to periplasm, no gene assigned.
- ATP [cytosol] + Glycylphenylalanine [periplasm] + H2O [cytosol] => ADP [cytosol] + Glycylphenylalanine [cytosol] + H+ [cytosol] + phosphate [cytosol]. Glycyl-L-phenylalanine transport via ABC system, periplasmatic, no gene assigned.
- Glycylproline [extracellular space] <=> Glycylproline [periplasm]. Glycylproline diffusion extracellular to periplasm, no gene assigned.
- ATP [cytosol] + Glycylproline [periplasm] + H2O [cytosol] => ADP [cytosol] + Glycylproline [cytosol] + H+ [cytosol] + phosphate [cytosol]. Glycyl-L-proline transport via ABC system, periplasmatic, no gene assigned.
- Glycyl-L-tyrosine [extracellular space] <=> Glycyl-L-tyrosine [periplasm]. Glycyl-L-tyrosine diffusion extracellular to periplasm, no gene assigned.
- ATP [cytosol] + Glycyl-L-tyrosine [periplasm] + H2O [cytosol] => ADP [cytosol] + Glycyl-L-tyrosine [cytosol] + H+ [cytosol] + phosphate [cytosol]. Glycyl-L-tyrosine transport via ABC system, periplasmatic, no gene assigned.
- Glycine [extracellular space] <=> Glycine [periplasm]. Glycine diffusion extracellular to periplasm, no gene assigned.
- Glycine [periplasm] + H+ [periplasm] <=> Glycine [cytosol] + H+ [cytosol]. Glycine Reversible Transport via Proton Symport, periplasmatic, no gene assigned.
- Gemfibrozil 1-O-Beta-Glucuronide [extracellular space] <=> Gemfibrozil 1-O-Beta-Glucuronide [periplasm]. Gemfibrozil 1-O-Beta-Glucuronide diffusion extracellular to periplasm, no gene assigned.
- Gemfibrozil 1-O-Beta-Glucuronide [periplasm] + H+ [periplasm] => Gemfibrozil 1-O-Beta-Glucuronide [cytosol] + H+ [cytosol]. Glucuronate transport in via proton symport Gemfibrozil 1-O-Beta-Glucuronide, periplasmatic, no gene assigned.
- M3 Glucuronide [extracellular space] <=> M3 Glucuronide [periplasm]. M3 Glucuronide diffusion extracellular to periplasm, no gene assigned.
- M3 Glucuronide [periplasm] + H+ [periplasm] => M3 Glucuronide [cytosol] + H+ [cytosol]. Glucuronate transport in via proton symport M3 Glucuronide, periplasmatic, no gene assigned.
- Gemfibrozil M3 (Benzoic Acid Metabolite) [cytosol] => Gemfibrozil M3 (Benzoic Acid Metabolite) [periplasm]. beta-glucuronidase reaction product export Gemfibrozil M3 (Benzoic Acid Metabolite), periplasmatic, no gene assigned.
- Gemfibrozil M3 (Benzoic Acid Metabolite) [extracellular space] <=> Gemfibrozil M3 (Benzoic Acid Metabolite) [periplasm]. Gemfibrozil M3 (Benzoic Acid Metabolite) diffusion extracellular to periplasm, no gene assigned.
- M2 Glucuronide [extracellular space] <=> M2 Glucuronide [periplasm]. M2 Glucuronide diffusion extracellular to periplasm, no gene assigned.
- M2 Glucuronide [periplasm] + H+ [periplasm] => M2 Glucuronide [cytosol] + H+ [cytosol]. Glucuronate transport in via proton symport M2 Glucuronide, periplasmatic, no gene assigned.
- Gemfibrozil M2 (Benzyl Alcohol Metabolite) [cytosol] => Gemfibrozil M2 (Benzyl Alcohol Metabolite) [periplasm]. beta-glucuronidase reaction product export Gemfibrozil M2 (Benzyl Alcohol Metabolite), periplasmatic, no gene assigned.
- Gemfibrozil M2 (Benzyl Alcohol Metabolite) [extracellular space] <=> Gemfibrozil M2 (Benzyl Alcohol Metabolite) [periplasm]. Gemfibrozil M2 (Benzyl Alcohol Metabolite) diffusion extracellular to periplasm, no gene assigned.
- M1 Glucuronide [extracellular space] <=> M1 Glucuronide [periplasm]. M1 Glucuronide diffusion extracellular to periplasm, no gene assigned.
- M1 Glucuronide [periplasm] + H+ [periplasm] => M1 Glucuronide [cytosol] + H+ [cytosol]. Glucuronate transport in via proton symport M1 Glucuronide, periplasmatic, no gene assigned.
- Gemfibrozil M1 (4-Ring Hydroxylated Metabolite) [cytosol] => Gemfibrozil M1 (4-Ring Hydroxylated Metabolite) [periplasm]. beta-glucuronidase reaction product export Gemfibrozil M1 (4-Ring Hydroxylated Metabolite), periplasmatic, no gene assigned.
- Gemfibrozil M1 (4-Ring Hydroxylated Metabolite) [extracellular space] <=> Gemfibrozil M1 (4-Ring Hydroxylated Metabolite) [periplasm]. Gemfibrozil M1 (4-Ring Hydroxylated Metabolite) diffusion extracellular to periplasm, no gene assigned.
- Gemfibrozil [cytosol] => Gemfibrozil [periplasm]. beta-glucuronidase reaction product export Gemfibrozil, periplasmatic, no gene assigned.
- Gemfibrozil [extracellular space] <=> Gemfibrozil [periplasm]. Gemfibrozil diffusion extracellular to periplasm, no gene assigned.
- Guanosine [extracellular space] <=> Guanosine [periplasm]. Guanosine diffusion extracellular to periplasm, no gene assigned.
- Guanosine [periplasm] + H+ [periplasm] <=> Guanosine [cytosol] + H+ [cytosol]. Guanosine Transport in via Proton Symport Reversible, periplasmatic, no gene assigned.
- glucuronide-thiomethyl-acetaminophen conjugate [extracellular space] <=> glucuronide-thiomethyl-acetaminophen conjugate [periplasm]. glucuronide-thiomethyl-acetaminophen conjugate diffusion extracellular to periplasm, no gene assigned.
- glucuronide-thiomethyl-acetaminophen conjugate [periplasm] + H+ [periplasm] => glucuronide-thiomethyl-acetaminophen conjugate [cytosol] + H+ [cytosol]. Glucuronate transport in via proton symport glucuronide-thiomethyl-acetaminophen conjugate, periplasmatic, no gene assigned.
- H2O [extracellular space] <=> H2O [periplasm]. Water diffusion extracellular to periplasm, no gene assigned.
- H2O [periplasm] <=> H2O [cytosol]. H2O Transport via Diffusion, periplasmatic, no gene assigned.
- Hydrogen [cytosol] <=> Hydrogen [periplasm]. hydrogen transport, periplasmatic, no gene assigned.
- Hydrogen [extracellular space] <=> Hydrogen [periplasm]. Hydrogen diffusion extracellular to periplasm, no gene assigned.
- Hexadecanoate (n-C16:0) [extracellular space] <=> Hexadecanoate (n-C16:0) [periplasm]. Hexadecanoate (n-C16:0) diffusion extracellular to periplasm, no gene assigned.
- H+ [periplasm] + Hexadecanoate (n-C16:0) [periplasm] => H+ [cytosol] + Hexadecanoate (n-C16:0) [cytosol]. Hexadecanoate transport via proton symport, periplasmatic, no gene assigned.
- hexanesulfonate [extracellular space] <=> hexanesulfonate [periplasm]. hexanesulfonate diffusion extracellular to periplasm, no gene assigned.
- ATP [cytosol] + H2O [cytosol] + hexanesulfonate [periplasm] => ADP [cytosol] + H+ [cytosol] + hexanesulfonate [cytosol] + phosphate [cytosol]. hexanesulfonate transport via ABC system, periplasmatic, no gene assigned.
- ATP [cytosol] + H2O [cytosol] + Hg2+ [cytosol] => ADP [cytosol] + H+ [cytosol] + Hg2+ [periplasm] + phosphate [cytosol]. Mercury (Hg+2) ABC transporter, periplasmatic, no gene assigned.
- Hg2+ [extracellular space] <=> Hg2+ [periplasm]. Hg2+ diffusion extracellular to periplasm, no gene assigned.
- L-histidine [extracellular space] <=> L-histidine [periplasm]. L-histidine diffusion extracellular to periplasm, no gene assigned.
- L-histidine [cytosol] <=> L-histidine [periplasm]. Transport of L-Histidine by Y+ Transporter, periplasmatic, no gene assigned.
- ATP [cytosol] + H2O [cytosol] + L-histidine [periplasm] => ADP [cytosol] + H+ [cytosol] + L-histidine [cytosol] + phosphate [cytosol]. L-histidine transport via ABC system, periplasmatic (EC 3.6.3.21), no gene assigned.
- H+ [periplasm] + L-histidine [periplasm] => H+ [cytosol] + L-histidine [cytosol]. L histidine transport in via proton symport, periplasmatic, no gene assigned.
- Hesperetin 3,7-Diglucuronide [extracellular space] <=> Hesperetin 3,7-Diglucuronide [periplasm]. Hesperetin 3,7-Diglucuronide diffusion extracellular to periplasm, no gene assigned.
- H+ [periplasm] + Hesperetin 3,7-Diglucuronide [periplasm] => H+ [cytosol] + Hesperetin 3,7-Diglucuronide [cytosol]. Glucuronate transport in via proton symport Hesperetin 3 7-Diglucuronide, periplasmatic, no gene assigned.
- Hesperetin 3-O-Glucuronide 7-Sulfate [extracellular space] <=> Hesperetin 3-O-Glucuronide 7-Sulfate [periplasm]. Hesperetin 3-O-Glucuronide 7-Sulfate diffusion extracellular to periplasm, no gene assigned.
- H+ [periplasm] + Hesperetin 3-O-Glucuronide 7-Sulfate [periplasm] => H+ [cytosol] + Hesperetin 3-O-Glucuronide 7-Sulfate [cytosol]. Glucuronate transport in via proton symport Hesperetin 3-O-Glucuronide 7-Sulfate, periplasmatic, no gene assigned.
- Hesperetin 3-O-Glucuronide (Aglycone Of Hesperidin) [extracellular space] <=> Hesperetin 3-O-Glucuronide (Aglycone Of Hesperidin) [periplasm]. Hesperetin 3-O-Glucuronide (Aglycone Of Hesperidin) diffusion extracellular to periplasm, no gene assigned.
- H+ [periplasm] + Hesperetin 3-O-Glucuronide (Aglycone Of Hesperidin) [periplasm] => H+ [cytosol] + Hesperetin 3-O-Glucuronide (Aglycone Of Hesperidin) [cytosol]. Glucuronate transport in via proton symport Hesperetin 3-O-Glucuronide (Aglycone Of Hesperidin), periplasmatic, no gene assigned.
- Hesperetin 3-O-Glucuronide (Aglycone Of Hesperidin) [cytosol] => Hesperetin 3-O-Glucuronide (Aglycone Of Hesperidin) [periplasm]. beta-glucuronidase reaction product export Hesperetin 3-O-Glucuronide (Aglycone Of Hesperidin), periplasmatic, no gene assigned.
- Hesperetin 3-O-Sulfate [cytosol] => Hesperetin 3-O-Sulfate [periplasm]. beta-glucuronidase reaction product export Hesperetin 3-O-Sulfate, periplasmatic, no gene assigned.
- Hesperetin 3-O-Sulfate [extracellular space] <=> Hesperetin 3-O-Sulfate [periplasm]. Hesperetin 3-O-Sulfate diffusion extracellular to periplasm, no gene assigned.
- Hesperetin 7-O-Glucuronide 3-Sulfate [extracellular space] <=> Hesperetin 7-O-Glucuronide 3-Sulfate [periplasm]. Hesperetin 7-O-Glucuronide 3-Sulfate diffusion extracellular to periplasm, no gene assigned.
- H+ [periplasm] + Hesperetin 7-O-Glucuronide 3-Sulfate [periplasm] => H+ [cytosol] + Hesperetin 7-O-Glucuronide 3-Sulfate [cytosol]. Glucuronate transport in via proton symport Hesperetin 7-O-Glucuronide 3-Sulfate, periplasmatic, no gene assigned.
- Hesperetin 7-O-Glucuronide (Aglycone Of Hesperidin) [extracellular space] <=> Hesperetin 7-O-Glucuronide (Aglycone Of Hesperidin) [periplasm]. Hesperetin 7-O-Glucuronide (Aglycone Of Hesperidin) diffusion extracellular to periplasm, no gene assigned.
- H+ [periplasm] + Hesperetin 7-O-Glucuronide (Aglycone Of Hesperidin) [periplasm] => H+ [cytosol] + Hesperetin 7-O-Glucuronide (Aglycone Of Hesperidin) [cytosol]. Glucuronate transport in via proton symport Hesperetin 7-O-Glucuronide (Aglycone Of Hesperidin), periplasmatic, no gene assigned.
- Hesperetin 7-O-Glucuronide (Aglycone Of Hesperidin) [cytosol] => Hesperetin 7-O-Glucuronide (Aglycone Of Hesperidin) [periplasm]. beta-glucuronidase reaction product export Hesperetin 7-O-Glucuronide (Aglycone Of Hesperidin), periplasmatic, no gene assigned.
- Hesperetin 7-O-Sulfate [cytosol] => Hesperetin 7-O-Sulfate [periplasm]. beta-glucuronidase reaction product export Hesperetin 7-O-Sulfate, periplasmatic, no gene assigned.
- Hesperetin 7-O-Sulfate [extracellular space] <=> Hesperetin 7-O-Sulfate [periplasm]. Hesperetin 7-O-Sulfate diffusion extracellular to periplasm, no gene assigned.
- Hesperetin [cytosol] => Hesperetin [periplasm]. beta-glucuronidase reaction product export Hesperetin, periplasmatic, no gene assigned.
- Hesperetin [extracellular space] <=> Hesperetin [periplasm]. Hesperetin diffusion extracellular to periplasm, no gene assigned.
- Hypoxanthine [extracellular space] <=> Hypoxanthine [periplasm]. Hypoxanthine diffusion extracellular to periplasm, no gene assigned.
- Hypoxanthine [periplasm] => Hypoxanthine [cytosol]. Hypoxanthine transport irreversible, periplasmatic, no gene assigned.
- H+ [extracellular space] <=> H+ [periplasm]. proton diffusion extracellular to periplasm, no gene assigned.
- ibuprofen acyl glucuronide [extracellular space] <=> ibuprofen acyl glucuronide [periplasm]. ibuprofen acyl glucuronide diffusion extracellular to periplasm, no gene assigned.
- H+ [periplasm] + ibuprofen acyl glucuronide [periplasm] => H+ [cytosol] + ibuprofen acyl glucuronide [cytosol]. Glucuronate transport in via proton symport ibuprofen acyl glucuronide, periplasmatic, no gene assigned.
- ibuprofen-S [cytosol] => ibuprofen-S [periplasm]. beta-glucuronidase reaction product export ibuprofen-S, periplasmatic, no gene assigned.
- ibuprofen-S [extracellular space] <=> ibuprofen-S [periplasm]. ibuprofen-S diffusion extracellular to periplasm, no gene assigned.
- L-Idonate [extracellular space] <=> L-Idonate [periplasm]. L-Idonate diffusion extracellular to periplasm, no gene assigned.
- H+ [periplasm] + L-Idonate [periplasm] <=> H+ [cytosol] + L-Idonate [cytosol]. L-idonate transport via proton symport, reversible, periplasmatic (EC 3.6.3), no gene assigned.
- L-isoleucine [extracellular space] <=> L-isoleucine [periplasm]. L-isoleucine diffusion extracellular to periplasm, no gene assigned.
- ATP [cytosol] + H2O [cytosol] + L-isoleucine [periplasm] => ADP [cytosol] + H+ [cytosol] + L-isoleucine [cytosol] + phosphate [cytosol]. L-isoleucine transport via ABC system, periplasmatic, no gene assigned.
- H+ [periplasm] + L-isoleucine [periplasm] <=> H+ [cytosol] + L-isoleucine [cytosol]. L-isoleucine reversible transport via proton symport, periplasmatic, no gene assigned.
- Indomethacin Glucuronide [extracellular space] <=> Indomethacin Glucuronide [periplasm]. Indomethacin Glucuronide diffusion extracellular to periplasm, no gene assigned.
- H+ [periplasm] + Indomethacin Glucuronide [periplasm] => H+ [cytosol] + Indomethacin Glucuronide [cytosol]. Glucuronate transport in via proton symport Indomethacin Glucuronide, periplasmatic, no gene assigned.
- Indomethacin [cytosol] => Indomethacin [periplasm]. beta-glucuronidase reaction product export Indomethacin, periplasmatic, no gene assigned.
- Indomethacin [extracellular space] <=> Indomethacin [periplasm]. Indomethacin diffusion extracellular to periplasm, no gene assigned.
- indole-3-acetate [extracellular space] <=> indole-3-acetate [periplasm]. indole-3-acetate diffusion extracellular to periplasm, no gene assigned.
- H+ [periplasm] + indole-3-acetate [periplasm] <=> H+ [cytosol] + indole-3-acetate [cytosol]. Indole-3-acetate transport in via proton symport reversible, periplasmatic, no gene assigned.
- Indole [extracellular space] <=> Indole [periplasm]. Indole diffusion extracellular to periplasm, no gene assigned.
- H+ [periplasm] + Indole [periplasm] <=> H+ [cytosol] + Indole [cytosol]. Indole transport via proton symport, reversible, periplasmatic, no gene assigned.
- Inosine [extracellular space] <=> Inosine [periplasm]. Inosine diffusion extracellular to periplasm, no gene assigned.
- H+ [periplasm] + Inosine [periplasm] <=> H+ [cytosol] + Inosine [cytosol]. Inosine Transport in via Proton Symport, Reversible, periplasmatic, no gene assigned.
- Indanyl Glucuronide M1 [extracellular space] <=> Indanyl Glucuronide M1 [periplasm]. Indanyl Glucuronide M1 diffusion extracellular to periplasm, no gene assigned.
- H+ [periplasm] + Indanyl Glucuronide M1 [periplasm] => H+ [cytosol] + Indanyl Glucuronide M1 [cytosol]. Glucuronate transport in via proton symport Indanyl Glucuronide M1, periplasmatic, no gene assigned.
- Indinavir [cytosol] => Indinavir [periplasm]. beta-glucuronidase reaction product export Indinavir, periplasmatic, no gene assigned.
- Indinavir [extracellular space] <=> Indinavir [periplasm]. Indinavir diffusion extracellular to periplasm, no gene assigned.
- Isethionic acid [extracellular space] <=> Isethionic acid [periplasm]. Isethionic acid diffusion extracellular to periplasm, no gene assigned.
- ATP [cytosol] + H2O [cytosol] + Isethionic acid [periplasm] => ADP [cytosol] + H+ [cytosol] + Isethionic acid [cytosol] + phosphate [cytosol]. isethionate transport via ABC system, periplasmatic, no gene assigned.
- Isoniazid [extracellular space] <=> Isoniazid [periplasm]. Isoniazid diffusion extracellular to periplasm, no gene assigned.
- Isoniazid [periplasm] <=> Isoniazid [cytosol]. Isoniazid permease, periplasmatic, no gene assigned.
- Isosorbide 5-Mononitrate 2-Beta-D-Glucuronide [extracellular space] <=> Isosorbide 5-Mononitrate 2-Beta-D-Glucuronide [periplasm]. Isosorbide 5-Mononitrate 2-Beta-D-Glucuronide diffusion extracellular to periplasm, no gene assigned.
- H+ [periplasm] + Isosorbide 5-Mononitrate 2-Beta-D-Glucuronide [periplasm] => H+ [cytosol] + Isosorbide 5-Mononitrate 2-Beta-D-Glucuronide [cytosol]. Glucuronate transport in via proton symport Isosorbide 5-Mononitrate 2-Beta-D-Glucuronide, periplasmatic, no gene assigned.
- Isosorbide 5-Mononitrate [cytosol] => Isosorbide 5-Mononitrate [periplasm]. beta-glucuronidase reaction product export Isosorbide 5-Mononitrate, periplasmatic, no gene assigned.
- Isosorbide 5-Mononitrate [extracellular space] <=> Isosorbide 5-Mononitrate [periplasm]. Isosorbide 5-Mononitrate  diffusion extracellular to periplasm, no gene assigned.
- Ketoprofen Glucuronide [extracellular space] <=> Ketoprofen Glucuronide [periplasm]. Ketoprofen Glucuronide diffusion extracellular to periplasm, no gene assigned.
- H+ [periplasm] + Ketoprofen Glucuronide [periplasm] => H+ [cytosol] + Ketoprofen Glucuronide [cytosol]. Glucuronate transport in via proton symport Ketoprofen Glucuronide, periplasmatic, no gene assigned.
- Ketoprofen (2-(3-Benzoylphenyl)Propionic Acid) [cytosol] => Ketoprofen (2-(3-Benzoylphenyl)Propionic Acid) [periplasm]. beta-glucuronidase reaction product export Ketoprofen (2-(3-Benzoylphenyl)Propionic Acid), periplasmatic, no gene assigned.
- Ketoprofen (2-(3-Benzoylphenyl)Propionic Acid) [extracellular space] <=> Ketoprofen (2-(3-Benzoylphenyl)Propionic Acid) [periplasm]. Ketoprofen (2-(3-Benzoylphenyl)Propionic Acid) diffusion extracellular to periplasm, no gene assigned.
- potassium [extracellular space] <=> potassium [periplasm]. potassium diffusion extracellular to periplasm, no gene assigned.
- potassium [periplasm] <=> potassium [cytosol]. potassium transport via uniport reversible (facilitated diffusion), periplasmatic, no gene assigned.
- H+ [periplasm] + potassium [cytosol] => H+ [cytosol] + potassium [periplasm]. potassium proton antiporter irreversible, periplasmatic, no gene assigned.
- Lactulose [extracellular space] <=> Lactulose [periplasm]. Lactulose diffusion extracellular to periplasm, no gene assigned.
- H+ [periplasm] + Lactulose [periplasm] <=> H+ [cytosol] + Lactulose [cytosol]. Lactulose transport via proton symport, periplasmatic, no gene assigned.
- D-lactate [extracellular space] <=> D-lactate [periplasm]. D-lactate diffusion extracellular to periplasm, no gene assigned.
- H+ [periplasm] + D-lactate [periplasm] <=> H+ [cytosol] + D-lactate [cytosol]. D-Lactate Transport via Proton Symport, periplasmatic, no gene assigned.
- L-lactate [extracellular space] <=> L-lactate [periplasm]. L-lactate diffusion extracellular to periplasm, no gene assigned.
- H+ [periplasm] + L-lactate [periplasm] <=> H+ [cytosol] + L-lactate [cytosol]. L-Lactate Reversible Transport via Proton Symport, periplasmatic, no gene assigned.
- Lactose [extracellular space] <=> Lactose [periplasm]. Lactose diffusion extracellular to periplasm, no gene assigned.
- ATP [cytosol] + H2O [cytosol] + Lactose [periplasm] => ADP [cytosol] + H+ [cytosol] + Lactose [cytosol] + phosphate [cytosol]. lactose transport via ABC system (import), periplasmatic, no gene assigned.
- H+ [periplasm] + Lactose [periplasm] <=> H+ [cytosol] + Lactose [cytosol]. Lactose transport via proton symport, periplasmatic, no gene assigned.
- L-cysteate(1-) [extracellular space] <=> L-cysteate(1-) [periplasm]. L-cysteate(1-) diffusion extracellular to periplasm, no gene assigned.
- L-cysteate(1-) [periplasm] + ATP [cytosol] + H2O [cytosol] => L-cysteate(1-) [cytosol] + ADP [cytosol] + H+ [cytosol] + phosphate [cytosol]. L-cysteate transport via ABC system, periplasmatic, no gene assigned.
- L-leucine [extracellular space] <=> L-leucine [periplasm]. L-leucine diffusion extracellular to periplasm, no gene assigned.
- ATP [cytosol] + H2O [cytosol] + L-leucine [periplasm] => ADP [cytosol] + H+ [cytosol] + L-leucine [cytosol] + phosphate [cytosol]. L-leucine transport via ABC system, periplasmatic, no gene assigned.
- H+ [periplasm] + L-leucine [periplasm] <=> H+ [cytosol] + L-leucine [cytosol]. L-leucine reversible transport via proton symport, periplasmatic, no gene assigned.
- Losartan-E3174/ losartan-M6 [cytosol] => Losartan-E3174/ losartan-M6 [periplasm]. beta-glucuronidase reaction product export Losartan-E3174/ losartan-M6, periplasmatic, no gene assigned.
- Losartan-E3174/ losartan-M6 [extracellular space] <=> Losartan-E3174/ losartan-M6 [periplasm]. Losartan-E3174/ losartan-M6 diffusion extracellular to periplasm, no gene assigned.
- Losartan-N1-glucuronide [extracellular space] <=> Losartan-N1-glucuronide [periplasm]. Losartan-N1-glucuronide diffusion extracellular to periplasm, no gene assigned.
- H+ [periplasm] + Losartan-N1-glucuronide [periplasm] => H+ [cytosol] + Losartan-N1-glucuronide [cytosol]. Glucuronate transport in via proton symport Losartan-N1-glucuronide, periplasmatic, no gene assigned.
- Losartan-M4 (glucuronide derivative) [extracellular space] <=> Losartan-M4 (glucuronide derivative) [periplasm]. Losartan-M4 (glucuronide derivative) diffusion extracellular to periplasm, no gene assigned.
- H+ [periplasm] + Losartan-M4 (glucuronide derivative) [periplasm] => H+ [cytosol] + Losartan-M4 (glucuronide derivative) [cytosol]. Glucuronate transport in via proton symport Losartan-M4 (glucuronide derivative), periplasmatic, no gene assigned.
- Losartan-N2-glucuronide / Losartan-M7 [extracellular space] <=> Losartan-N2-glucuronide / Losartan-M7 [periplasm]. Losartan-N2-glucuronide / Losartan-M7 diffusion extracellular to periplasm, no gene assigned.
- H+ [periplasm] + Losartan-N2-glucuronide / Losartan-M7 [periplasm] => H+ [cytosol] + Losartan-N2-glucuronide / Losartan-M7 [cytosol]. Glucuronate transport in via proton symport Losartan-N2-glucuronide / Losartan-M7, periplasmatic, no gene assigned.
- Losartan [cytosol] => Losartan [periplasm]. beta-glucuronidase reaction product export Losartan, periplasmatic, no gene assigned.
- Losartan [extracellular space] <=> Losartan [periplasm]. Losartan diffusion extracellular to periplasm, no gene assigned.
- Glycodeoxycholic Acid [extracellular space] <=> Glycodeoxycholic Acid [periplasm]. Glycodeoxycholic Acid diffusion extracellular to periplasm, no gene assigned.
- Maltohexaose [extracellular space] <=> Maltohexaose [periplasm]. Maltohexaose diffusion extracellular to periplasm, no gene assigned.
- ATP [cytosol] + H2O [cytosol] + Maltohexaose [periplasm] => ADP [cytosol] + H+ [cytosol] + Maltohexaose [cytosol] + phosphate [cytosol]. maltohexaose transport via ABC system, periplasmatic, no gene assigned.
- maltotriose [extracellular space] <=> maltotriose [periplasm]. maltotriose diffusion extracellular to periplasm, no gene assigned.
- ATP [cytosol] + H2O [cytosol] + maltotriose [periplasm] => ADP [cytosol] + H+ [cytosol] + maltotriose [cytosol] + phosphate [cytosol]. Maltotriose transport via ABC system, periplasmatic (EC 3.6.3), no gene assigned.
- Maltose [extracellular space] <=> Maltose [periplasm]. Maltose diffusion extracellular to periplasm, no gene assigned.
- ATP [cytosol] + H2O [cytosol] + Maltose [periplasm] => ADP [cytosol] + H+ [cytosol] + Maltose [cytosol] + phosphate [cytosol]. maltose transport via ABC system, periplasmatic (EC 3.6.3.19), no gene assigned.
- Maltose [periplasm] + Phosphoenolpyruvate [cytosol] => Maltose 6-phosphate [cytosol] + Pyruvate [cytosol]. maltose transport via PEP:Pyr PTS, periplasmatic, no gene assigned.
- L-malate [extracellular space] <=> L-malate [periplasm]. (S)-malate(2-) diffusion extracellular to periplasm, no gene assigned.
- 2 H+ [periplasm] + L-malate [periplasm] => 2 H+ [cytosol] + L-malate [cytosol]. Malate transport via proton symport (2 H), periplasmatic, no gene assigned.
- H+ [periplasm] + L-malate [periplasm] <=> H+ [cytosol] + L-malate [cytosol]. L-malate reversible transport via proton symport, periplasmatic, no gene assigned.
- D-Mannose 6-phosphate [extracellular space] <=> D-Mannose 6-phosphate [periplasm]. D-Mannose 6-phosphate diffusion extracellular to periplasm, no gene assigned.
- D-Mannose 6-phosphate [periplasm] + 2 phosphate [cytosol] => D-Mannose 6-phosphate [cytosol] + 2 phosphate [periplasm]. Mannose-6-phosphate transport via phosphate antiport, periplasmatic, no gene assigned.
- mannotriose (beta-1,4) [extracellular space] <=> mannotriose (beta-1,4) [periplasm]. mannotriose (beta-1,4) diffusion extracellular to periplasm, no gene assigned.
- ATP [cytosol] + H2O [cytosol] + mannotriose (beta-1,4) [periplasm] => ADP [cytosol] + H+ [cytosol] + mannotriose (beta-1,4) [cytosol] + phosphate [cytosol]. mannotriose transport via ABC transporter, periplasmatic, no gene assigned.
- D-Mannose [extracellular space] <=> D-Mannose [periplasm]. D-Mannose diffusion extracellular to periplasm, no gene assigned.
- ATP [cytosol] + H2O [cytosol] + D-Mannose [periplasm] => ADP [cytosol] + H+ [cytosol] + D-Mannose [cytosol] + phosphate [cytosol]. mannose transport via ABC transporter, periplasmatic, no gene assigned.
- D-Mannose [periplasm] + Phosphoenolpyruvate [cytosol] => D-Mannose 6-phosphate [cytosol] + Pyruvate [cytosol]. D-mannose transport via PEP:Pyr PTS, periplasmatic, no gene assigned.
- Midazolam-Glucuronide [extracellular space] <=> Midazolam-Glucuronide [periplasm]. Midazolam-Glucuronide diffusion extracellular to periplasm, no gene assigned.
- H+ [periplasm] + Midazolam-Glucuronide [periplasm] => H+ [cytosol] + Midazolam-Glucuronide [cytosol]. Glucuronate transport in via proton symport Midazolam-glucuronide, periplasmatic, no gene assigned.
- Midazolam Glucuronide [extracellular space] <=> Midazolam Glucuronide [periplasm]. Midazolam Glucuronide diffusion extracellular to periplasm, no gene assigned.
- H+ [periplasm] + Midazolam Glucuronide [periplasm] => H+ [cytosol] + Midazolam Glucuronide [cytosol]. Glucuronate transport in via proton symport Midazolam Glucuronide, periplasmatic, no gene assigned.
- Midazolam [cytosol] => Midazolam [periplasm]. beta-glucuronidase reaction product export Midazolam, periplasmatic, no gene assigned.
- Midazolam [extracellular space] <=> Midazolam [periplasm]. Midazolam diffusion extracellular to periplasm, no gene assigned.
- methanol [extracellular space] <=> methanol [periplasm]. methanol diffusion extracellular to periplasm, no gene assigned.
- methanol [periplasm] <=> methanol [cytosol]. Methanol Diffusion, periplasmatic, no gene assigned.
- L-methionyl-L-alanine [extracellular space] <=> L-methionyl-L-alanine [periplasm]. L-methionyl-L-alanine diffusion extracellular to periplasm, no gene assigned.
- ATP [cytosol] + H2O [cytosol] + L-methionyl-L-alanine [periplasm] => ADP [cytosol] + H+ [cytosol] + L-methionyl-L-alanine [cytosol] + phosphate [cytosol]. L-methionyl-L-alanine transport via ABC system, periplasmatic, no gene assigned.
- L-methionine-R-sulfoxide [extracellular space] <=> L-methionine-R-sulfoxide [periplasm]. L-methionine-R-sulfoxide diffusion extracellular to periplasm, no gene assigned.
- ATP [cytosol] + H2O [cytosol] + L-methionine-R-sulfoxide [periplasm] => ADP [cytosol] + H+ [cytosol] + L-methionine-R-sulfoxide [cytosol] + phosphate [cytosol]. L-methionine R-oxide transport via ABC system, periplasmatic, no gene assigned.
- L-Methionine Sulfoxide [extracellular space] <=> L-Methionine Sulfoxide [periplasm]. L-Methionine Sulfoxide diffusion extracellular to periplasm, no gene assigned.
- ATP [cytosol] + H2O [cytosol] + L-Methionine Sulfoxide [periplasm] => ADP [cytosol] + H+ [cytosol] + L-Methionine Sulfoxide [cytosol] + phosphate [cytosol]. L-methionine S-oxide transport via ABC system, periplasmatic, no gene assigned.
- D-Methionine [extracellular space] <=> D-Methionine [periplasm]. D-Methionine diffusion extracellular to periplasm, no gene assigned.
- ATP [cytosol] + H2O [cytosol] + D-Methionine [periplasm] => ADP [cytosol] + H+ [cytosol] + D-Methionine [cytosol] + phosphate [cytosol]. D-methionine transport via ABC system, periplasmatic, no gene assigned.
- L-methionine [extracellular space] <=> L-methionine [periplasm]. L-methionine diffusion extracellular to periplasm, no gene assigned.
- ATP [cytosol] + H2O [cytosol] + L-methionine [periplasm] => ADP [cytosol] + H+ [cytosol] + L-methionine [cytosol] + phosphate [cytosol]. L-methionine transport via ABC system, periplasmatic, no gene assigned.
- magnesium [extracellular space] <=> magnesium [periplasm]. magnesium diffusion extracellular to periplasm, no gene assigned.
- ATP [cytosol] + H2O [cytosol] + magnesium [periplasm] => ADP [cytosol] + H+ [cytosol] + magnesium [cytosol] + phosphate [cytosol]. magnesium transport via ABC system, periplasmatic, no gene assigned.
- magnesium [cytosol] <=> magnesium [periplasm]. magnesium transport in/out via permease (no H+), periplasmatic, no gene assigned.
- Misonidazole Glucuronide [extracellular space] <=> Misonidazole Glucuronide [periplasm]. Misonidazole Glucuronide diffusion extracellular to periplasm, no gene assigned.
- H+ [periplasm] + Misonidazole Glucuronide [periplasm] => H+ [cytosol] + Misonidazole Glucuronide [cytosol]. Glucuronate transport in via proton symport Misonidazole Glucuronide, periplasmatic, no gene assigned.
- Misonidazole [cytosol] => Misonidazole [periplasm]. beta-glucuronidase reaction product export Misonidazole, periplasmatic, no gene assigned.
- Misonidazole [extracellular space] <=> Misonidazole [periplasm]. Misonidazole diffusion extracellular to periplasm, no gene assigned.
- Menaquinone 8 [cytosol] <=> Menaquinone 8 [periplasm]. Menaquinone Secretion/ Uptake (Menaquinone 8), periplasmatic, no gene assigned.
- Menaquinone 8 [extracellular space] <=> Menaquinone 8 [periplasm]. Menaquinone 8 diffusion extracellular to periplasm, no gene assigned.
- Mn2+ [extracellular space] <=> Mn2+ [periplasm]. Mn2+ diffusion extracellular to periplasm, no gene assigned.
- ATP [cytosol] + H2O [cytosol] + Mn2+ [periplasm] => ADP [cytosol] + H+ [cytosol] + Mn2+ [cytosol] + phosphate [cytosol]. manganese transport via ABC system, periplasmatic, no gene assigned.
- H+ [periplasm] + Mn2+ [periplasm] => H+ [cytosol] + Mn2+ [cytosol]. manganese transport in via proton symport, periplasmatic, no gene assigned.